One subsystem of 2702.517 (emmamglass/bacterialvaginosis_interactions), a genome-scale metabolic model of Gardnerella vaginalis: 12 reactions and 11 genes.
The model file names no subsystems; reactions are grouped by the subsystem or pathway that their identifiers have in BiGG, VMH, KEGG or MetaCyc, so a group may be only a fragment of its pathway.
Identifiers like poc:NCTC13071_01717 are KEGG genes, often of other species, which seem to stand in for this genome's matching genes.

- H2O + NAD -> Nicotinamide ribonucleotide + AMP + 2 H+ in the cytosol. NAD diphosphatase (EC 3.6.1.22, 3.6.1.9), encoded by poc:NCTC13071_01717.
- H2O + Nicotinamide ribonucleotide <-> N-Ribosylnicotinamide + Phosphate in the cytosol. Nicotinamide ribonucleotide phosphohydrolase (EC 3.1.3.5), encoded by bana:BARAN1_0251.
- H2O + N-Ribosylnicotinamide -> H+ + Nicotinamide + beta-D-Ribofuranose in the cytosol. N-ribosylnicotinamide ribohydrolase (EC 3.2.2.-, 3.2.2.1), encoded by gvg:HMPREF0421_21146.
- Nicotinamide + H2O <-> Niacin + NH3 in the cytosol. Nicotinamidase (EC 3.5.1.19, 3.5.1.4), encoded by tep:TepRe1_1603.
- PPi + Nicotinate ribonucleotide <-> PRPP + Niacin in the cytosol. Nicotinate Phosphoribosyltransferase (EC 2.4.2.11), encoded by gva:HMPREF0424_0330 or aaxa:NCTC10138_01451.
- ATP + Nicotinamide ribonucleotide <-> NAD + PPi in the cytosol. Atp:Nicotinamide-Nucleotide Adenylyltransferase, Nucleus (EC 2.7.7.1, 2.7.7.18), encoded by gva:HMPREF0424_1016 or mul:MUL_3692.
- H2O + Nicotinamide ribonucleotide <-> NH3 + Nicotinate ribonucleotide in the cytosol. Nicotinamide-D-ribonucleotide amidohydrolase (EC 3.5.1.42), encoded by gva:HMPREF0424_1022.
- H2O + Deamido-NAD <-> Nicotinate ribonucleotide + AMP + 2 H+ in the cytosol. Deamino-NAD+ nucleotidohydrolase (EC 3.6.1.22, 3.6.1.9), encoded by poc:NCTC13071_01717.
- H2O + Nicotinate ribonucleotide -> Nicotinate D-ribonucleoside + Phosphate in the cytosol. Nicotinate D-ribonucleotide phosphohydrolase (EC 3.1.3.5), encoded by bana:BARAN1_0251.
- ATP + Nicotinate ribonucleotide -> PPi + Deamido-NAD in the cytosol. Atp:Nicotinamide-Nucleotide Adenylyltransferase, Nucleus (EC 2.7.7.1, 2.7.7.18), encoded by gva:HMPREF0424_1016 or mul:MUL_3692.
- H2O + L-Glutamine + Deamido-NAD + ATP -> NAD + PPi + AMP + L-Glutamate + 2 H+ in the cytosol. Nad(+) Synthase (Glutamine-Hydrolysing) (EC 6.3.5.1), encoded by gva:HMPREF0424_0887.
- ATP + NAD <-> NADP + ADP + H+ in the cytosol. Rxnbwi-19.X (EC 2.7.1.23), encoded by gva:HMPREF0424_0680.

Genes: gva:HMPREF0424_0887, poc:NCTC13071_01717, bana:BARAN1_0251, gva:HMPREF0424_1016, mul:MUL_3692, tep:TepRe1_1603, gva:HMPREF0424_0330, aaxa:NCTC10138_01451, gva:HMPREF0424_1022, gvg:HMPREF0421_21146, gva:HMPREF0424_0680

Subsystem: Nicotinate and nicotinamide metabolism